Leifsonia xyli subsp. xyli str. CTCB07 SEED model (ModelSEED/ProjectNotebooks): Common Pathway For Synthesis of Aromatic Compounds (DAHP synthase to chorismate)
Organism: Leifsonia xyli subsp. xyli str. CTCB07
7 reactions and 9 genes.

reaction | equation | compartment | EC | gene rule | PMID
rxn01740: Shikimate:NADP+ 5-oxidoreductase | NADP + Shikimate <-> NADPH + H+ + 3-Dehydroshikimate | cytosol | 1.1.1.25 | peg.1160 or peg.466 | -
rxn01332: Phosphoenolpyruvate:D-erythrose-4-phosphate | H2O + Phosphoenolpyruvate + D-Erythrose4-phosphate -> Phosphate + H+ + DAHP | cytosol | 2.5.1.54 | peg.1871 or peg.557 | -
rxn02212: 2-Dehydro-3-deoxy-D-arabino-heptonate 7-phosphate phosphate-lyase | DAHP -> Phosphate + H+ + 5-Dehydroquinate | cytosol | 4.2.3.4 | peg.469 | -
rxn02213: 3-Dehydroquinate hydro-lyase | 5-Dehydroquinate -> H2O + 3-Dehydroshikimate | cytosol | 4.2.1.10 | peg.471 | -
rxn01739: ATP:shikimate 3-phosphotransferase | ATP + Shikimate <-> ADP + 3-phosphoshikimate | cytosol | 2.7.1.71 | peg.468 | -
rxn02476: Phosphoenolpyruvate:3-phosphoshikimate | Phosphoenolpyruvate + 3-phosphoshikimate <-> Phosphate + H+ + 5-O--1-Carboxyvinyl-3-phosphoshikimate | cytosol | 2.5.1.19 | peg.899 | -
rxn01255: 5-O-(1-Carboxyvinyl)-3-phosphoshikimate phosphate-lyase | 5-O--1-Carboxyvinyl-3-phosphoshikimate -> Phosphate + H+ + Chorismate | cytosol | 4.2.3.5 | peg.467 | -

Genes: peg.1160, peg.466, peg.899, peg.469, peg.471, peg.1871, peg.557, peg.467, peg.468